# De Novo Triacylglycerol Biosynthesis TG(24:1(15Z)/15:0/22:2(13Z,16Z)) (SMP0023794, PW024669)

Organism: Homo sapiens
Category: Metabolic

## Summary
A triglyceride (TG, triacylglycerol, TAG, or triacylglyceride) is an ester derived from glycerol and three fatty acids. Triglycerides are the main constituents of body fat in humans and other animals, as well as vegetable fat. They are also present in the blood to enable the bidirectional transference of adipose fat and blood glucose from the liver, and are a major component of human skin oils. (Wikipedia) De novo biosynthesis of triglycerides is also known as the phosphatidic acid pathway, and it is mainly associated with the liver and adipose tissue. All membrane-localized enzymes are coloured dark green in the image. First, dihydroxyacetone phosphate (or glycerone phosphate) from glycolysis is used by the cytosolic enzyme glycerol-3-phosphate dehydrogenase [NAD(+)] to synthesize sn-glycerol 3-phosphate. Second, the mitochondrial outer membrane enzyme glycerol-3-phosphate acyltransferase esterifies an acyl-group to the sn-1 position of sn-glycerol 3-phosphate to form 1-acyl-sn-glycerol 3-phosphate (lysophosphatidic acid or LPA). The next three steps are localized to the endoplasmic reticulum membrane. The enzyme 1-acyl-sn-glycerol-3-phosphate acyltransferase converts LPA into phosphatidic acid (1,2-diacyl-sn-glycerol 3-phosphate) by esterifying an acyl-group to the sn-2 position of the glycerol backbone. Next, magnesium-dependent phosphatidate phosphatase catalyzes the conversion of phosphatidic acid into diacylglycerol. Last, the enzyme diacylglycerol O-acyltransferase synthesizes triacylglycerol from diacylglycerol and a fatty acyl-CoA.

## Proteins
Glycerol-3-phosphate acyltransferase 1, mitochondrial (GPAM, Q9HCL2); Glycerol-3-phosphate dehydrogenase [NAD(+)], cytoplasmic (GPD1, P21695); 1-acyl-sn-glycerol-3-phosphate acyltransferase alpha (AGPAT1, Q99943); Diacylglycerol O-acyltransferase 1 (DGAT1, O75907); Phosphatidate phosphatase LPIN1 (LPIN1, Q14693)

## Metabolites
Coenzyme A; DG(24:1(15Z)/15:0/0:0); Dihydroxyacetone phosphate; Docosadienoyl-CoA; Glycerol 3-phosphate; Hydrogen Ion; LPA(24:1(15Z)/0:0); NAD; NADH; Nervonoyl-CoA; PA(24:1(15Z)/15:0); Pentadecanoyl-CoA; Phosphate; TG(24:1(15Z)/15:0/22:2(13Z,16Z)); Water

## Steps
1. NADH + Dihydroxyacetone phosphate + Hydrogen Ion => NAD + Glycerol 3-phosphate; catalysed by Glycerol-3-phosphate dehydrogenase [NAD(+)], cytoplasmic (GPD1)
2. Nervonoyl-CoA + Glycerol 3-phosphate => Coenzyme A + LPA(24:1(15Z)/0:0); catalysed by Glycerol-3-phosphate acyltransferase 1, mitochondrial (GPAM)
3. Pentadecanoyl-CoA + LPA(24:1(15Z)/0:0) => Coenzyme A + PA(24:1(15Z)/15:0); catalysed by 1-acyl-sn-glycerol-3-phosphate acyltransferase alpha (AGPAT1)
4. Water + PA(24:1(15Z)/15:0) => DG(24:1(15Z)/15:0/0:0) + Phosphate; catalysed by Phosphatidate phosphatase LPIN1 (LPIN1)
5. DG(24:1(15Z)/15:0/0:0) + Docosadienoyl-CoA => Coenzyme A + TG(24:1(15Z)/15:0/22:2(13Z,16Z)); catalysed by Diacylglycerol O-acyltransferase 1 (DGAT1)

## Linked pathways
Glycolysis via Dihydroxyacetone phosphate

## References
PMID 18238778, PMID 21873652, PMID 16214399, PMID 8944226, PMID 24549054, PMID 7772607, PMID 14702039, PMID 17974005